One subsystem of No description (dengxiao01/model_contorl), a genome-scale metabolic model of Thermococcus kodakarensis KOD1: 4 reactions and 4 genes.
The model file names no subsystems; reactions are grouped by the subsystem or pathway that their identifiers have in BiGG, VMH, KEGG or MetaCyc, so a group may be only a fragment of its pathway.

1. mnxr115623, EC 3.1.3.5
   a ribonucleoside + phosphate <-> a ribonucleoside 5'-phosphate + H2O  (generic compartment 1)
   Genes: surE;TK1137
   Rhea 12484, 12485; MetaNetX MNXR115623

2. mnxr153144, EC 2.7.2.2
   carbamoyl phosphate + H(+) + ADP + H2O <-> ATP + hydrogencarbonate + NH4(+)  (generic compartment 1)
   Genes: cpkA;TK2158
   Rhea 10152, 10153; KEGG R00150; MetaNetX MNXR153144

3. mnxr190628, EC 6.3.4.-, 6.3.4.23
   5-amino-1-(5-phospho-beta-D-ribosyl)imidazole-4-carboxamide + formate + ATP <-> 5-formamido-1-(5-phospho-D-ribosyl)imidazole-4-carboxamide + ADP + phosphate  (generic compartment 1)
   Genes: purP;TK0196
   Rhea 24836, 24837; KEGG R06975; MetaNetX MNXR190628

4. mnxr192576, EC 6.3.2.6
   (2S)-2-[5-amino-1-(5-phospho-beta-D-ribosyl)imidazole-4-carboxamido]succinate + 2 H(+) + ADP + phosphate <-> L-aspartate + ATP + 5-amino-1-(5-phospho-D-ribosyl)imidazole-4-carboxylate  (generic compartment 1)
   Genes: purC;TK0210
   Rhea 22628, 22629; KEGG R04591; MetaNetX MNXR192576

Subsystem: Purine metabolism